Streptomycin biosynthesis - Bifidobacterium animalis subsp. animalis ATCC 25527
KEGG pathway bni00521
Organism: Bifidobacterium animalis subsp. animalis ATCC 25527 (Prokaryotes > Bacteria > Actinomycetota > Bifidobacterium)
Genes are placed on KEGG's reference pathway by orthology. The organism may not use every step.
Class: Metabolism > Biosynthesis of other secondary metabolites

[dTDP-L-Rha biosynthesis, Glc-1P => dTDP-L-Rha (module M00793, complete in this genome)]
1) D-Glucose 1-phosphate => dTDP-glucose. dTTP + D-Glucose 1-phosphate <=> Diphosphate + dTDP-glucose (R02328, EC 2.7.7.24). Catalysed by glucose-1-phosphate thymidylyltransferase: BANAN_06700.
2) dTDP-glucose => dTDP-4-oxo-6-deoxy-D-glucose. dTDP-glucose <=> dTDP-4-oxo-6-deoxy-D-glucose + H2O (R06513, EC 4.2.1.46). Catalysed by dTDP-glucose 4,6-dehydratase: BANAN_06710.
3) dTDP-4-oxo-6-deoxy-D-glucose <=> dTDP-4-dehydro-beta-L-rhamnose (R06514, EC 5.1.3.13). Catalysed by dTDP-4-dehydrorhamnose 3,5-epimerase/reductase: BANAN_06705.
4) dTDP-4-dehydro-beta-L-rhamnose => dTDP-L-rhamnose. dTDP-L-rhamnose + NADP+ <=> dTDP-4-dehydro-beta-L-rhamnose + NADPH + H+ (R02777, EC 1.1.1.133). Catalysed by dTDP-4-dehydrorhamnose 3,5-epimerase/reductase: BANAN_06705.

[Further reactions]
- D-Glucose 1-phosphate <=> D-Glucose 6-phosphate (R08639, EC 5.4.2.2). Catalysed by phosphoglucomutase: BANAN_02210.
- D-Glucose 6-phosphate <=> 1D-myo-Inositol 3-phosphate (R07324, EC 5.5.1.4). Catalysed by myo-inositol-1-phosphate synthase: BANAN_01145.
- 1D-myo-Inositol 3-phosphate => myo-Inositol. 1D-myo-Inositol 3-phosphate + H2O <=> myo-Inositol + Orthophosphate (R01187, EC 3.1.3.25). Catalysed by myo-inositol-1(or 4)-monophosphatase: BANAN_03190.

[Modules complete in this genome]
- dTDP-L-Rha biosynthesis, Glc-1P => dTDP-L-Rha (M00793)
